Streptomycin biosynthesis in an organism or community that the file does not name
Subsystem of metaCyc (sthiele/pyasp), a genome-scale metabolic model of an organism or community that the file does not name. It holds 10 reactions.
The model file names no subsystems; reactions are grouped by the subsystem or pathway that their identifiers have in BiGG, VMH, KEGG or MetaCyc, so a group may be only a fragment of its pathway.

- 1-guanidino-1-deoxy-scyllo-inositol: C7H16N3O5 <=> D-1-guanidino-1-deoxy-3-dehydro-scyllo-inositol: C7H14N3O5 + 2 H+: H in the CCO-CYTOSOL. 1-guanidino-1-deoxy-scyllo-inositol dehydrogenase, no gene assigned.
- D-1-guanidino-3-amino-1,3-dideoxy-scyllo-inositol: C7H18N4O4 + ATP: C10H13N5O13P3 <=> 2 H+: H + N1-amidinostreptamine 6-phosphate: C7H17N4O7P + ADP: C10H12N5O10P2 in the CCO-CYTOSOL. ATP:1D-1-guanidino-3-amino-1,3-dideoxy-scyllo-inositol6-phosphotransferase, no gene assigned.
- 1-amino-1-deoxy-scyllo-inositol: C6H14NO5 + ATP: C10H13N5O13P3 <=> 2 H+: H + 1-amino-1-deoxy-scyllo-inositol 4-phosphate: C6H13NO8P + ADP: C10H12N5O10P2 in the CCO-CYTOSOL. ATP:1-amino-1-deoxy-scyllo-inositol 4-phosphotransferase, no gene assigned.
- streptomycin: C21H42N7O12 + ATP: C10H13N5O13P3 <=> 2 H+: H + streptomycin 6-phosphate: C21H41N7O15P + ADP: C10H12N5O10P2 in the CCO-CYTOSOL. ATP:streptomycin 6-phosphotransferase, no gene assigned.
- dihydrostreptomycin 6-phosphate: C21H43N7O15P <=> 2 H+: H + streptomycin 6-phosphate: C21H41N7O15P in the CCO-CYTOSOL. RXN-9471, no gene assigned.
- H2O: H2O + streptomycin 6-phosphate: C21H41N7O15P <=> phosphate: HO4P + streptomycin: C21H42N7O12 in the CCO-CYTOSOL. Streptomycin-6-phosphate phosphohydrolase, no gene assigned.
- O-1,4-alpha-L-dihydrostreptosyl-streptidine 6-phosphate: C14H29N6O11P + CDP-N-methyl-L-glucosamine: C16H27N4O15P2 <=> H+: H + dihydrostreptomycin 6-phosphate: C21H43N7O15P + CDP: C9H12N3O11P2 in the CCO-CYTOSOL. RXN-9470, no gene assigned.
- N1-amidinostreptamine 6-phosphate: C7H17N4O7P + L-arginine: C6H15N4O2 <=> streptidine 6-phosphate: C8H19N6O7P + L-ornithine: C5H13N2O2 in the CCO-CYTOSOL. rxn03836, no gene assigned.
- dTDP-alpha-L-rhamnose: C16H24N2O15P2 <=> dTDP-L-dihydrostreptose: C16H24N2O15P2 in the CCO-CYTOSOL. rxn03805, no gene assigned.
- CDP-D-glucose: C15H23N3O16P2 <=> CDP-N-methyl-L-glucosamine: C16H27N4O15P2 in the CCO-CYTOSOL. RXN-9469, no gene assigned.